Pantothenate and CoA biosynthesis in Streptococcus pyogenes NZ131
Subsystem of 471876.6 (emmamglass/PATHGENN), a genome-scale metabolic model of Streptococcus pyogenes NZ131. It holds 9 reactions and 7 genes.
The model file names no subsystems; reactions are grouped by the subsystem or pathway that their identifiers have in BiGG, VMH, KEGG or MetaCyc, so a group may be only a fragment of its pathway.
Identifiers like soz:Spy49_0977 are KEGG genes, often of other species, which seem to stand in for this genome's matching genes.

- Pantetheine + ATP <=> Phosphopantetheine + ADP + H+ in the cytosol. ATP:pantothenate 4'-phosphotransferase (EC 2.7.1.33, 2.7.1.34), encoded by soz:Spy49_0977.
- ATP + Phosphopantetheine => PPi + Dephospho-CoA in the cytosol. Pantetheine-Phosphate Adenylyltransferase (EC 2.7.7.3), encoded by spy:SPy_1537.
- ATP + Dephospho-CoA => ADP + CoA + H+ in the cytosol. Dephospho-Coa Kinase (EC 2.7.1.24), encoded by stg:MGAS15252_0438.
- PAN + ATP <=> 4-phosphopantothenate + ADP + H+ in the cytosol. ATP:pantothenate 4'-phosphotransferase (EC 2.7.1.33), encoded by soz:Spy49_0977.
- 4-phosphopantothenate + CTP + L-Cysteine => PPi + CMP + 2 H+ + (R)-4'-Phosphopantothenoyl-L-cysteine in the cytosol. (R)-4'-Phosphopantothenate:L-Cysteine Ligase (EC 6.3.2.5), encoded by spj:MGAS2096_Spy0994.
- N-Pantothenoylcysteine + ATP <=> (R)-4'-Phosphopantothenoyl-L-cysteine + ADP + H+ in the cytosol. ATP:pantothenate 4'-phosphotransferase (EC 2.7.1.33), encoded by soz:Spy49_0977.
- (R)-4'-Phosphopantothenoyl-L-cysteine + H+ => CO2 + Phosphopantetheine in the cytosol. N-[(R)-4'-Phosphopantothenoyl]-L-cysteine carboxy-lyase (EC 4.1.1.36), encoded by spg:SpyM3_0862.
- apo-ACP + CoA <=> Adenosine 3-5-bisphosphate + ACP in the cytosol. CoA:apo-[acyl-carrier-protein] pantetheinephosphotransferase (EC 2.7.8.-, 2.7.8.7), encoded by spm:spyM18_1872.
- Pantoate + NADP <=> 2-Dehydropantoate + NADPH + H+ in the cytosol. (R)-Pantoate:NADP+ 2-oxidoreductase (EC 1.1.1.169), encoded by soz:Spy49_0671.